One subsystem of AGORA 1.03 Gordonia rubripertincta NBRC 101908, a genome-scale metabolic model of Gordonia rubripertincta NBRC 101908: 6 reactions and 21 genes.

1. 3-Hydroxyisobutyryl-Coenzyme A Hydrolase, EC 3.1.2.4
   3-hydroxypropanoyl-CoA(4-) + H2O -> 3-hydroxypropionate + CoA + H+  (cytosol)
   Genes: g.23931.CDS.4002 or g.23931.CDS.2018

2. Aminobutyraldehyde Dehydrogenase, EC 1.2.1.-, 1.2.1.19, 1.2.1.3
   4-Aminobutanal + H2O + NAD+ -> 4-Aminobutanoate + 2 H+ + NADH  (cytosol)
   Genes: (g.23931.CDS.1893 or g.23931.CDS.949 or g.23931.CDS.1051 or g.23931.CDS.1394 or g.23931.CDS.3733 or g.23931.CDS.3345 or g.23931.CDS.4250 or g.23931.CDS.2413 or g.23931.CDS.3321 or g.23931.CDS.2676 or g.23931.CDS.3524 or g.23931.CDS.1812 or g.23931.CDS.4695 or g.23931.CDS.4257 or g.23931.CDS.3195 or g.23931.CDS.3607) or g.23931.CDS.450

3. 4-Aminobutyraldehyde:nad[c]+ oxidoreductase
   4-Aminobutanal + H2O + NADP+ <-> 4-Aminobutanoate + 2 H+ + NADPH  (cytosol)
   Genes: g.23931.CDS.3733 or g.23931.CDS.3345 or g.23931.CDS.4250 or g.23931.CDS.2413 or g.23931.CDS.3321 or g.23931.CDS.2676 or g.23931.CDS.1812 or g.23931.CDS.3524 or g.23931.CDS.4695 or g.23931.CDS.3607 or g.23931.CDS.4257 or g.23931.CDS.3195 or g.23931.CDS.1893 or g.23931.CDS.949 or g.23931.CDS.1051 or g.23931.CDS.1394

4. Aspartate 1-Decarboxylase, EC 4.1.1.11, 4.1.1.15
   L-aspartate(1-) + H+ -> beta-alanine + CO2  (cytosol)
   Genes: 1077975.4.peg.2081

5. B-alanine-pyruvate aminotransferase, EC 2.6.1.18
   beta-alanine + pyruvate <-> L-alanine + 3-oxopropanoate  (cytosol)
   Genes: g.23931.CDS.1570

6. Beta-Aminopropion Aldehyde:NAD+ Oxidoreductase
   beta-Aminopropion aldehyde + H2O + NAD+ -> beta-alanine + 2 H+ + NADH  (cytosol)
   Genes: g.23931.CDS.3524 or g.23931.CDS.1812 or g.23931.CDS.4695 or g.23931.CDS.3195 or g.23931.CDS.4257 or g.23931.CDS.3607 or g.23931.CDS.2413 or g.23931.CDS.3321 or g.23931.CDS.2676 or g.23931.CDS.3345 or g.23931.CDS.4250 or g.23931.CDS.3733 or g.23931.CDS.1394 or g.23931.CDS.949 or g.23931.CDS.1051 or g.23931.CDS.1893

Genes: g.23931.CDS.4002, g.23931.CDS.2018, g.23931.CDS.1893, g.23931.CDS.949, g.23931.CDS.1051, g.23931.CDS.1394, g.23931.CDS.3733, g.23931.CDS.3345, g.23931.CDS.4250, g.23931.CDS.2413, g.23931.CDS.3321, g.23931.CDS.2676, g.23931.CDS.3524, g.23931.CDS.1812, g.23931.CDS.4695, g.23931.CDS.4257, g.23931.CDS.3195, g.23931.CDS.3607, g.23931.CDS.450, g.23931.CDS.1570, 1077975.4.peg.2081

Subsystem: beta-Alanine metabolism